A KEGG organism pathway
Organism: Neisseria meningitidis NZ-05/33 (serogroup B) (Prokaryotes > Bacteria > Betaproteobacteria > Neisseria)
The steps and any description are KEGG's general ones. This genome's genes are matched to them by orthology.

Reaction sequence 1:
1) Pyruvate => (S)-2-Acetolactate. (S)-2-Acetolactate + CO2 <=> 2 Pyruvate (R00226, EC 2.2.1.6). Catalysed by acetolactate synthase I/II/III large subunit: ilvB (NMBNZ0533_1550); acetolactate synthase I/III small subunit: ilvN (NMBNZ0533_1549).
2) (S)-2-Acetolactate <=> 3-Hydroxy-3-methyl-2-oxobutanoic acid (R05071, EC 1.1.1.86). Catalysed by ketol-acid reductoisomerase: ilvC (NMBNZ0533_1547).
3) 3-Hydroxy-3-methyl-2-oxobutanoic acid => (R)-2,3-Dihydroxy-3-methylbutanoate. (R)-2,3-Dihydroxy-3-methylbutanoate + NADP+ <=> 3-Hydroxy-3-methyl-2-oxobutanoic acid + NADPH + H+ (R04440, EC 1.1.1.86). Catalysed by ketol-acid reductoisomerase: ilvC.
Alternative to steps 2-3: (S)-2-Acetolactate => (R)-2,3-Dihydroxy-3-methylbutanoate. (R)-2,3-Dihydroxy-3-methylbutanoate + NADP+ <=> (S)-2-Acetolactate + NADPH + H+ (R04439, EC 1.1.1.86). Catalysed by ketol-acid reductoisomerase: ilvC.
4) (R)-2,3-Dihydroxy-3-methylbutanoate => 3-Methyl-2-oxobutanoic acid. (R)-2,3-Dihydroxy-3-methylbutanoate <=> 3-Methyl-2-oxobutanoic acid + H2O (R04441, EC 4.2.1.9). Catalysed by dihydroxy-acid dehydratase: ilvD (NMBNZ0533_1161).
5) 3-Methyl-2-oxobutanoic acid <=> L-Valine. L-Valine + 2-Oxoglutarate <=> 3-Methyl-2-oxobutanoic acid + L-Glutamate (R01214, EC 2.6.1.42). Catalysed by branched-chain amino acid aminotransferase: ilvE (NMBNZ0533_1908).
6) New starting compound: 2-Oxobutanoate => (S)-2-Aceto-2-hydroxybutanoate. Pyruvate + 2-Oxobutanoate <=> (S)-2-Aceto-2-hydroxybutanoate + CO2 (R08648, EC 2.2.1.6). Catalysed by acetolactate synthase I/II/III large subunit: ilvB; acetolactate synthase I/III small subunit: ilvN.
7) (S)-2-Aceto-2-hydroxybutanoate <=> (R)-3-Hydroxy-3-methyl-2-oxopentanoate (R05069, EC 1.1.1.86). Catalysed by ketol-acid reductoisomerase: ilvC.
8) (R)-3-Hydroxy-3-methyl-2-oxopentanoate => (R)-2,3-Dihydroxy-3-methylpentanoate. (R)-2,3-Dihydroxy-3-methylpentanoate + NADP+ <=> (R)-3-Hydroxy-3-methyl-2-oxopentanoate + NADPH + H+ (R05068, EC 1.1.1.86). Catalysed by ketol-acid reductoisomerase: ilvC.
9) (R)-2,3-Dihydroxy-3-methylpentanoate => (S)-3-Methyl-2-oxopentanoic acid. (R)-2,3-Dihydroxy-3-methylpentanoate <=> (S)-3-Methyl-2-oxopentanoic acid + H2O (R05070, EC 4.2.1.9). Catalysed by dihydroxy-acid dehydratase: ilvD.
10) (S)-3-Methyl-2-oxopentanoic acid <=> L-Isoleucine. L-Isoleucine + 2-Oxoglutarate <=> (S)-3-Methyl-2-oxopentanoic acid + L-Glutamate (R02199, EC 2.6.1.42). Catalysed by branched-chain amino acid aminotransferase: ilvE.

Reaction sequence 2:
1) Oxaloacetate + Acetyl-CoA => Citrate. Citrate + CoA <=> Acetyl-CoA + H2O + Oxaloacetate (R00351, EC 2.3.3.1, 2.3.3.5). Catalysed by citrate synthase: gltA (NMBNZ0533_1003); 2-methylcitrate synthase: prpC (NMBNZ0533_1819).
2) Citrate => Isocitrate. Citrate <=> cis-Aconitate + H2O (R01325, EC 4.2.1.3). Catalysed by aconitate hydratase 2 / 2-methylisocitrate dehydratase: acnB (NMBNZ0533_1545). Then: Isocitrate <=> cis-Aconitate + H2O (R01900, EC 4.2.1.3). Catalysed by aconitate hydratase 2 / 2-methylisocitrate dehydratase: acnB. Alternatively: Citrate <=> Isocitrate (R01324, EC 4.2.1.3). Catalysed by aconitate hydratase 2 / 2-methylisocitrate dehydratase: acnB.
3) Isocitrate => 2-Oxoglutarate. Isocitrate + NADP+ <=> Oxalosuccinate + NADPH + H+ (R01899, EC 1.1.1.42). Catalysed by isocitrate dehydrogenase: NMBNZ0533_0971. Then: Oxalosuccinate <=> 2-Oxoglutarate + CO2 (R00268, EC 1.1.1.42). Catalysed by isocitrate dehydrogenase: NMBNZ0533_0971. Alternatively: Isocitrate + NADP+ <=> 2-Oxoglutarate + CO2 + NADPH + H+ (R00267, EC 1.1.1.42). Catalysed by isocitrate dehydrogenase: NMBNZ0533_0971.

Reaction sequence 3:
1) L-Glutamate => N-Acetyl-L-glutamate. Acetyl-CoA + L-Glutamate <=> CoA + N-Acetyl-L-glutamate (R00259, EC 2.3.1.1). Catalysed by glutamate N-acetyltransferase / amino-acid N-acetyltransferase: argJ (NMBNZ0533_0318); amino-acid N-acetyltransferase: argA (NMBNZ0533_0451).
2) N-Acetyl-L-glutamate => N-Acetyl-L-glutamate 5-phosphate. ATP + N-Acetyl-L-glutamate <=> ADP + N-Acetyl-L-glutamate 5-phosphate (R02649, EC 2.7.2.8). Catalysed by acetylglutamate kinase: argB (NMBNZ0533_1097).
3) N-Acetyl-L-glutamate 5-phosphate => N-Acetyl-L-glutamate 5-semialdehyde. N-Acetyl-L-glutamate 5-semialdehyde + Orthophosphate + NADP+ <=> N-Acetyl-L-glutamate 5-phosphate + NADPH + H+ (R03443, EC 1.2.1.38). Catalysed by N-acetyl-gamma-glutamyl-phosphate reductase: argC (NMBNZ0533_0538).
4) N-Acetyl-L-glutamate 5-semialdehyde => N-Acetylornithine. N-Acetylornithine + 2-Oxoglutarate <=> N-Acetyl-L-glutamate 5-semialdehyde + L-Glutamate (R02283, EC 2.6.1.11). Catalysed by acetylornithine/N-succinyldiaminopimelate aminotransferase: argD (NMBNZ0533_1358).
5) N-Acetylornithine => L-Ornithine. N-Acetylornithine + L-Glutamate <=> L-Ornithine + N-Acetyl-L-glutamate (R02282, EC 2.3.1.35). Catalysed by glutamate N-acetyltransferase / amino-acid N-acetyltransferase: argJ.

Reaction sequence 4:
1) 3-Methyl-2-oxobutanoic acid + Acetyl-CoA => alpha-Isopropylmalate. alpha-Isopropylmalate + CoA <=> Acetyl-CoA + 3-Methyl-2-oxobutanoic acid + H2O (R01213, EC 2.3.3.13). Catalysed by 2-isopropylmalate synthase: leuA (NMBNZ0533_1093).
2) alpha-Isopropylmalate => (2R,3S)-3-Isopropylmalate. alpha-Isopropylmalate <=> 2-Isopropylmaleate + H2O (R03968, EC 4.2.1.33). Catalysed by 3-isopropylmalate/(R)-2-methylmalate dehydratase large subunit: leuC (NMBNZ0533_1239); 3-isopropylmalate/(R)-2-methylmalate dehydratase small subunit: leuD (NMBNZ0533_1241). Then: (2R,3S)-3-Isopropylmalate <=> 2-Isopropylmaleate + H2O (R04001, EC 4.2.1.33). Catalysed by 3-isopropylmalate/(R)-2-methylmalate dehydratase large subunit: leuC; 3-isopropylmalate/(R)-2-methylmalate dehydratase small subunit: leuD.
3) (2R,3S)-3-Isopropylmalate => 4-Methyl-2-oxopentanoate. (2R,3S)-3-Isopropylmalate + NAD+ <=> (2S)-2-Isopropyl-3-oxosuccinate + NADH + H+ (R04426, EC 1.1.1.85). Catalysed by 3-isopropylmalate dehydrogenase: leuB (NMBNZ0533_1244). Then: 4-Methyl-2-oxopentanoate + CO2 <=> (2S)-2-Isopropyl-3-oxosuccinate (R01652). Non-enzymatic.

Reaction sequence 5 (genes listed for only part of it):
1) Pyruvate => (R)-2-Methylmalate. Reaction R07399. No gene is listed for this step.
2) (R)-2-Methylmalate => 2-Methylmaleate. (R)-2-Methylmalate <=> 2-Methylmaleate + H2O (R03896, EC 4.2.1.35). Catalysed by 3-isopropylmalate/(R)-2-methylmalate dehydratase large subunit: leuC; 3-isopropylmalate/(R)-2-methylmalate dehydratase small subunit: leuD.
3) 2-Methylmaleate => D-erythro-3-Methylmalate. 2-Methylmaleate + H2O <=> D-erythro-3-Methylmalate (R03898, EC 4.2.1.35). Catalysed by 3-isopropylmalate/(R)-2-methylmalate dehydratase large subunit: leuC; 3-isopropylmalate/(R)-2-methylmalate dehydratase small subunit: leuD.
4) D-erythro-3-Methylmalate => 2-Oxobutanoate. 2-Oxobutanoate + CO2 + NADH + H+ <=> D-erythro-3-Methylmalate + NAD+ (R00994, EC 1.1.1.85). Catalysed by 3-isopropylmalate dehydrogenase: leuB.

Further reactions:
L-Aspartate => 4-Phospho-L-aspartate. ATP + L-Aspartate <=> ADP + 4-Phospho-L-aspartate (R00480, EC 2.7.2.4). Catalysed by aspartate kinase: lysC (NMBNZ0533_1476).
4-Phospho-L-aspartate => L-Aspartate 4-semialdehyde. L-Aspartate 4-semialdehyde + Orthophosphate + NADP+ <=> 4-Phospho-L-aspartate + NADPH + H+ (R02291, EC 1.2.1.11). Catalysed by aspartate-semialdehyde dehydrogenase: asd (NMBNZ0533_2013).
2-Oxoglutarate <=> L-Glutamate. L-Alanine + 2-Oxoglutarate <=> Pyruvate + L-Glutamate (R00258, EC 2.6.1.2). Catalysed by alanine-synthesizing transaminase: NMBNZ0533_1451.
Links 2-Oxoglutarate + L-Phenylalanine and L-Glutamate + Phenylpyruvate. L-Phenylalanine + 2-Oxoglutarate <=> Phenylpyruvate + L-Glutamate (R00694, EC 2.6.1.1). Catalysed by aspartate aminotransferase: aspC (NMBNZ0533_0578).
Links 2-Oxoglutarate + L-Tyrosine and L-Glutamate + 3-(4-Hydroxyphenyl)pyruvate. L-Tyrosine + 2-Oxoglutarate <=> 3-(4-Hydroxyphenyl)pyruvate + L-Glutamate (R00734, EC 2.6.1.1). Catalysed by aspartate aminotransferase: aspC.
2-Oxoglutarate => Succinyl-CoA. 2-Oxoglutarate + CoA + NAD+ <=> Succinyl-CoA + CO2 + NADH + H+ (R08549, EC 1.2.1.105). Catalysed by 2-oxoglutarate dehydrogenase E1 component: sucA (NMBNZ0533_1004); dihydrolipoyl dehydrogenase: NMBNZ0533_0997, NMBNZ0533_1006, NMBNZ0533_1331; 2-oxoglutarate dehydrogenase E2 component (dihydrolipoamide succinyltransferase): sucB (NMBNZ0533_1005).
2-Oxoadipate => Glutaryl-CoA. 2-Oxoadipate + CoA + NAD+ <=> Glutaryl-CoA + CO2 + NADH + H+ (R01933, EC 1.2.1.-). Catalysed by dihydrolipoyl dehydrogenase: NMBNZ0533_0997, NMBNZ0533_1006, NMBNZ0533_1331; 2-oxoglutarate dehydrogenase E2 component (dihydrolipoamide succinyltransferase): sucB.
Pyruvate => Acetyl-CoA. Pyruvate + CoA + NAD+ <=> Acetyl-CoA + CO2 + NADH + H+ (R00209, EC 1.2.1.104). Catalysed by pyruvate dehydrogenase E1 component: aceE (NMBNZ0533_1328); dihydrolipoyl dehydrogenase: NMBNZ0533_0997, NMBNZ0533_1006, NMBNZ0533_1331; pyruvate dehydrogenase E2 component (dihydrolipoyllysine-residue acetyltransferase): aceF (NMBNZ0533_1329).
3-Methyl-2-oxobutanoic acid => 2-Methylpropanoyl-CoA. 3-Methyl-2-oxobutanoic acid + CoA + NAD+ <=> 2-Methylpropanoyl-CoA + CO2 + NADH + H+ (R01210, EC 1.2.1.25). Catalysed by dihydrolipoyl dehydrogenase: NMBNZ0533_0997, NMBNZ0533_1006, NMBNZ0533_1331.
2-Oxobutanoate <=> (S)-2-Aminobutanoate. (S)-2-Aminobutanoate + 2-Oxoglutarate <=> 2-Oxobutanoate + L-Glutamate (R10991, EC 2.6.1.42). Catalysed by branched-chain amino acid aminotransferase: ilvE.
(S)-3-Methyl-2-oxopentanoic acid => (S)-2-Methylbutanoyl-CoA. (S)-3-Methyl-2-oxopentanoic acid + CoA + NAD+ <=> (S)-2-Methylbutanoyl-CoA + CO2 + NADH + H+ (R03171, EC 1.2.1.25). Catalysed by dihydrolipoyl dehydrogenase: NMBNZ0533_0997, NMBNZ0533_1006, NMBNZ0533_1331.
Oxaloacetate <=> L-Aspartate. L-Aspartate + 2-Oxoglutarate <=> Oxaloacetate + L-Glutamate (R00355, EC 2.6.1.1). Catalysed by aspartate aminotransferase: aspC.
alpha-Isopropylmalate => (2R,3S)-3-Isopropylmalate. (2R,3S)-3-Isopropylmalate <=> alpha-Isopropylmalate (R10170, EC 4.2.1.33). Catalysed by 3-isopropylmalate/(R)-2-methylmalate dehydratase large subunit: leuC; 3-isopropylmalate/(R)-2-methylmalate dehydratase small subunit: leuD.
(2R,3S)-3-Isopropylmalate => 4-Methyl-2-oxopentanoate. (2R,3S)-3-Isopropylmalate + NAD+ <=> 4-Methyl-2-oxopentanoate + CO2 + NADH + H+ (R10052, EC 1.1.1.85). Catalysed by 3-isopropylmalate dehydrogenase: leuB.
4-Methyl-2-oxopentanoate <=> L-Leucine. L-Leucine + 2-Oxoglutarate <=> 4-Methyl-2-oxopentanoate + L-Glutamate (R01090, EC 2.6.1.42). Catalysed by branched-chain amino acid aminotransferase: ilvE.
4-Methyl-2-oxopentanoate => 3-Methylbutanoyl-CoA. 4-Methyl-2-oxopentanoate + CoA + NAD+ <=> 3-Methylbutanoyl-CoA + CO2 + NADH + H+ (R01651, EC 1.2.1.25). Catalysed by dihydrolipoyl dehydrogenase: NMBNZ0533_0997, NMBNZ0533_1006, NMBNZ0533_1331.
2-(2'-Methylthio)ethylmalic acid <=> 3-(2'-Methylthio)ethylmalic acid (R08620, EC 4.2.1.170). Catalysed by 3-isopropylmalate/(R)-2-methylmalate dehydratase large subunit: leuC.
Links 2-Oxo-5-methylthiopentanoic acid and Homomethionine. 2-Oxo-5-methylthiopentanoic acid + L-Amino acid <=> Homomethionine + 2-Oxo acid (R08622, EC 2.6.1.-). Catalysed by branched-chain amino acid aminotransferase: ilvE.
2-(3'-Methylthio)propylmalic acid <=> 3-(3'-Methylthio)propylmalic acid (R08624, EC 4.2.1.170). Catalysed by 3-isopropylmalate/(R)-2-methylmalate dehydratase large subunit: leuC.
Links 2-Oxo-6-methylthiohexanoic acid and Dihomomethionine. 2-Oxo-6-methylthiohexanoic acid + L-Amino acid <=> Dihomomethionine + 2-Oxo acid (R08626, EC 2.6.1.-). Catalysed by branched-chain amino acid aminotransferase: ilvE.
2-(4'-Methylthio)butylmalic acid <=> 3-(4'-Methylthio)butylmalic acid (R08628, EC 4.2.1.170). Catalysed by 3-isopropylmalate/(R)-2-methylmalate dehydratase large subunit: leuC.
2-(5'-Methylthio)pentylmalic acid <=> 3-(5'-Methylthio)pentylmalic acid (R08634, EC 4.2.1.170). Catalysed by 3-isopropylmalate/(R)-2-methylmalate dehydratase large subunit: leuC.
2-(6'-Methylthio)hexylmalic acid <=> 3-(6'-Methylthio)hexylmalic acid (R08641, EC 4.2.1.170). Catalysed by 3-isopropylmalate/(R)-2-methylmalate dehydratase large subunit: leuC.
2-(7'-Methylthio)heptylmalic acid <=> 3-(7'-Methylthio)heptylmalic acid (R08645, EC 4.2.1.170). Catalysed by 3-isopropylmalate/(R)-2-methylmalate dehydratase large subunit: leuC.

The pathway described above: 2-Oxocarboxylic acid metabolism - Neisseria meningitidis NZ-05/33 (serogroup B)
KEGG pathway nmz01210
Class: Pathway map

2-Oxocarboxylic acids, also called 2-oxo acids and alpha-keto acids, are the most elementary set of metabolites that includes pyruvate (2-oxopropanoate), 2-oxobutanoate, oxaloacetate (2-oxosuccinate) and 2-oxoglutarate. This diagram illustrates the architecture of chain extension and modification reaction modules for 2-oxocarboxylic acids. The chain extension module RM001 is a tricarboxylic pathway where acetyl-CoA derived carbon is used to extend the chain length by one. The chain modification modules RM002 (including RM032) and RM033, together with a reductive amination step (RC00006 or RC00036), generate basic and branched-chain amino acids, respectively. The modification module RM030 is used in the biosynthesis of glucosinolates, a class of plant secondary metabolites, for conversion to oxime followed by addition of thio-glucose moiety. Furthermore, the chain extension from 2-oxoadipate to 2-oxosuberate is followed by coenzyme B biosynthesis in methonogenic archaea.

Modules complete in this genome:
Valine/isoleucine biosynthesis, pyruvate => valine / 2-oxobutanoate => isoleucine (M00019)
Ornithine biosynthesis, glutamate => ornithine (M00028)
Citrate cycle, first carbon oxidation, oxaloacetate => 2-oxoglutarate (M00010)
Citrate cycle, second carbon oxidation, 2-oxoglutarate => oxaloacetate (M00011)
Leucine biosynthesis, 2-oxoisovalerate => 2-oxoisocaproate (M00432)
Pyruvate oxidation, pyruvate => acetyl-CoA (M00307)

Related pathways:
Citrate cycle (TCA cycle); Arginine biosynthesis; Alanine, aspartate and glutamate metabolism; Glycine, serine and threonine metabolism; Cysteine and methionine metabolism; Valine, leucine and isoleucine biosynthesis; Lysine biosynthesis; Lysine degradation; Pyruvate metabolism; Propanoate metabolism; Methane metabolism
